AGORA2 Streptococcus agalactiae LADL 90 503, a genome-scale metabolic model of Streptococcus agalactiae LADL 90 503: subsystems with one or two reactions

1. 4-oxalocrotonate tautomerase, EC 5.3.2.6
   2-Hydroxymuconate <=> 4-Oxalocrotonate  (cytosol)
   Genes: GBS90503_RS10360
Subsystem: Benzoate degradation

1. 2-Isopentenyl-diphosphate:ATP delta2-isopentenyltransferase
   ATP + Dimethylallyl diphosphate + H+ <=> Isopentenyladenosine-5-triphosphate + Diphosphate  (cytosol)
   Genes: WP_000690154.1 or GBS90503_RS10185
2. 2-Isopentenyl-diphosphate:ADP delta2-isopentenyltransferase
   ADP + Dimethylallyl diphosphate + H+ <=> Isopnetenyladenosine-5-diphosphate + Diphosphate  (cytosol)
   Genes: WP_000690154.1 or GBS90503_RS10185
Subsystem: Zeatin biosynthesis

1. (3S)-3-Hydroxyacyl-CoA:NAD+ oxidoreductase
   (Hydroxymethylphenyl)succinyl-CoA + NAD+ <=> Benzoylsuccinyl-CoA + H+ + NADH  (cytosol)
   Genes: GBS90503_RS09745
2. 4-Carboxymethyl-4-methylbut-2-en-1,4-olide methylmutase
   4-Methylmuconolactone <=> 3-Methylmuconolactone  (cytosol)
   Genes: WP_000856590.1
Subsystem: Toluene degradation

1. 3-Hydroxypropionyl-CoA hydro-lyase
   3-hydroxypropanoyl-CoA(4-) <=> H2O + acryloyl-CoA(4-)  (cytosol)
   Genes: WP_000667374.1
Subsystem: Carbon fixation pathways in prokaryotes

1. 4-Nitrophenyl phosphate phosphohydrolase, EC 3.1.3.1, 3.1.3.2, 3.1.3.41
   4-nitrophenyl phosphate(2-) + H2O => H+ + phosphate + 4-Hydroxynitrobenzene, p-Nitrophenol  (cytosol)
   Genes: WP_000721260.1
Subsystem: Aminobenzoate degradation

1. CMP-N-acetylneuraminate:alpha-N-acetylneuraminyl-2,3-beta-D-galactoside alpha-2,8-N-acetylneuraminyltransferase
   CMP-N-acetyl-beta-neuraminate(2-) + alpha-N-acetylneuraminosyl-(2->3)-beta-D-galactosyl-(1->4)-beta-D-glucosylceramide(1-) <=> CMP + GD3 + H+  (cytosol)
   Genes: GBS90503_RS09415
2. CMP-N-acetylneuraminate:alpha-N-acetylneuraminyl-2,3-beta-D-galactoside alpha-2,8-N-acetylneuraminyltransferase
   alpha-N-Acetylneuraminyl-2,3-beta-D-galactosyl-R + CMP-N-acetyl-beta-neuraminate(2-) <=> alpha-N-Acetylneuraminyl-2,8-alpha-N-acetylneuraminyl-2,3-beta-D- galactosyl-R + CMP + H+  (cytosol)
   Genes: GBS90503_RS09415
Subsystem: N-glycan degradation

1. biotin-carboxyl-carrier-protein:carbon-dioxide ligase (ADP-forming)
   Holocarboxylase (biotin covalent bound to Lys residue of apoC) + ATP + Bicarbonate => ADP + Carboxybiotin-carboxyl-carrier protein + H+ + phosphate  (cytosol)
   Genes: (unknown gene and GBS90503_RS04165 and GBS90503_RS04155 and GBS90503_RS07725) or WP_001083999.1
2. Biotin synthase, EC 2.8.1.6
   S-Adenosyl-L-methionine + Dethiobiotin + Sulfur => Biotin + 5-Deoxyadenosine + H+ + L-methionine  (cytosol)
   Genes: 1266066.3.326.peg or 1266066.3.327.peg
Subsystem: Biotin metabolism

1. biuret amidohydrolase
   Biuret + H2O <=> Allophanate + Ammonium  (cytosol)
   Genes: def or GBS90503_RS04740
2. Biuret amidohydrolase
   Biuret + H2O + H+ <=> CO2 + Ammonium + Urea  (cytosol)
   Genes: GBS90503_RS04740 or def
Subsystem: Atrazine degradation

1. (3S)-citryl-CoA oxaloacetate-lyase (acetyl-CoA-forming)
   (3S)-Citryl-CoA <=> Acetyl-CoA + H+ + Oxaloacetate  (cytosol)
   Genes: WP_000134323.1 or GBS90503_RS05695
2. methyloxaloacetate carboxy-lyase (2-oxobutanoate-forming)
   2-Oxobutanoate + CO2 <=> H+ + Methyloxaloacetate  (cytosol)
   Genes: WP_000348815.1 or GBS90503_RS04460
Subsystem: C5-branched dibasic acid metabolism

1. 3alpha,7alpha,24-trihydroxy-5beta-cholestanoyl-CoA oxidoreductase (NAD)
   25(S)-trihydroxycoprostanoyl-CoA + NAD+ <=> 3a,7a-Dihydroxy-5b-24-oxocholestanoyl-CoA + H+ + NADH  (cytosol)
   Genes: GBS90503_RS09745
Subsystem: Steroid metabolism

1. 3-Ethylmalate glyoxylate-lyase (CoA-butanoylating)
   3-Ethylmalate + CoA + H+ <=> Butanoyl-CoA + glyoxylate + H2O  (cytosol)
   Genes: WP_000586350.1
2. hydroxypyruvate isomerase, EC 5.3.1.22
   3-hydroxypyruvate <=> 2-Hydroxy-3-oxopropanoate  (cytosol)
   Genes: lacA
Subsystem: Glyoxylate and dicarboxylate metabolism

1. fumarate reductase, EC 1.3.99.1
   Fumarate + Ubiquinol-8 => Ubiquinone-8 + Succinate  (cytosol)
2. ITP oxaloacetate carboxy lyase adding ITP phosphoenolpyruvate forming, irreversible
   ITP(3-) + Oxaloacetate => CO2 + IDP(3-) + Phosphoenolpyruvate  (cytosol)
   Genes: WP_000595817.1 or GBS90503_RS10415
Subsystem: Citric acid cycle

1. glutamyl-tRNA reductase, EC 1.2.1.70
   L-Glutamyl-tRNA(Glu) + H+ + NADPH => L-Glutamate 1-semialdehyde + NADP+ + tRNA (Glu)  (cytosol)
2. Glutamyl-tRNA synthetase, EC 6.1.1.17
   ATP + L-glutamate + tRNA (Glu) => AMP + L-Glutamyl-tRNA(Glu) + Diphosphate  (cytosol)
   Genes: GBS90503_RS06505
Subsystem: tRNA Charging

1. Propanoyl Coenzyme A C-Acyltransferase cytosolic
   3a,7a-Dihydroxy-5b-24-oxocholestanoyl-CoA + CoA => chenodeoxycholoyl coenzyme a + Propanoyl-CoA  (cytosol)
   Genes: WP_000136503.1
2. Alcohol Dehydrogenase Bile Acid Biosynthesis
   NAD+ + 5beta-cholestane-3alpha,7alpha,26-triol <=> H+ + NADH + 3alpha,7alpha-dihydroxy-5beta-cholestan-26-al  (cytosol)
   Genes: WP_001200712.1 or GBS90503_RS08350 or GBS90503_RS03875 or GBS90503_RS08355
Subsystem: Bile acid synthesis

1. isochorismatase, EC 3.3.2.1
   H2O + Isochorismate => 2,3-Dihydro-2,3-dihydroxybenzoate + Pyruvate  (cytosol)
   Genes: WP_000128168.1 or GBS90503_RS09805 or WP_001931036.1
Subsystem: Biosynthesis of siderophore group nonribosomal peptides

1. 3-deoxy-manno-octulosonate cytidylyltransferase, EC 2.7.7.38
   CTP + 3-Deoxy-D-manno-2-octulosonate => CMP-3-deoxy-D-manno-octulosonate + Diphosphate  (cytosol)
   Genes: QOR44_RS09075 or GBS90503_RS04660
2. dTDP-4-dehydrorhamnose reductase, reversible, EC 1.1.1.133
   dTDP-4-dehydro-6-deoxy-L-mannose(2-) + H+ + NADPH <=> dTDP-L-rhamnose + NADP+  (cytosol)
   Genes: GBS90503_RS05945 or GBS90503_RS05945
Subsystem: Lipopolysaccharide biosynthesis

1. [Protein]-L-serine epimerase
   Protein serine <=> [Protein]-D-serine  (cytosol)
   Genes: racE or GBS90503_RS10075
2. ATP:protein-L-histidine N(pi)-phosphotransferase
   ATP + Protein histidine => ADP + H+ + Protein N-pros-phosphohistidine  (cytosol)
   Genes: WP_000047536.1 or GBS90503_RS06340
Subsystem: Histone phosphorylation

1. cis-2-Methyl-5-isopropylhexa-2,5-dienal dehydrogenase
   cis-2-Methyl-5-isopropylhexa-2,5-dienal + H2O + NAD+ <=> cis-2-Methyl-5-isopropylhexa-2,5-dienoic acid + 2 H+ + NADH  (cytosol)
   Genes: GBS90503_RS03655 or WP_000542456.1
2. trans-2-Methyl-5-isopropylhexa-2,5-dienal dehydrogenase
   H2O + NAD+ + trans-2-Methyl-5-isopropylhexa-2,5-dienal <=> 2 H+ + NADH + trans-2-Methyl-5-isopropylhexa-2,5-dienoic acid  (cytosol)
   Genes: WP_000542456.1 or GBS90503_RS03655
Subsystem: Limonene and pinene degradation

1. N-Methyl-2-oxoglutaramate methylamidohydrolase
   H2O + N-Methyl-2-oxoglutaramate <=> 2-Oxoglutarate + methylammonium  (cytosol)
   Genes: WP_000392203.1 or WP_025194694.1 or WP_000231316.1 or WP_000824601.1
Subsystem: Primary amine metabolism

1. Oxaloacetate Decarboxylase, EC 1.1.1.38, 1.1.1.40, 4.1.1.-, 4.1.1.3
   H+ + Oxaloacetate => CO2 + Pyruvate  (cytosol)
   Genes: GBS90503_RS04460 or WP_000348815.1
2. ATP:(R)-Glycerate 3-Phosphotransferase Ec:2.7.1.31
   ATP + D-glycerate => 3-Phospho-D-glycerate + ADP + H+  (cytosol)
   Genes: WP_000869902.1 or GBS90503_RS02860 or GBS90503_RS03990
Subsystem: Unassigned

1. (Z)-phenylacetaldehyde-oxime hydro-lyase
   (Z)-Phenylacetaldehyde oxime <=> Benzyl cyanide + H2O  (cytosol)
   Genes: GBS90503_RS08145 or WP_000625947.1
Subsystem: Cyanoamino acid metabolism

1. Inorganic Diphosphatase, EC 3.6.1.1
   H2O + Diphosphate => H+ + 2 phosphate  (cytosol)
   Genes: QOR44_RS06870 or GBS90503_RS10740
Subsystem: Oxidative phosphorylation

1. Retinol Dehydrogenase (All-Trans), EC 1.1.1.1, 1.1.1.105
   NAD+ + All-trans-Retinol <=> H+ + NADH + All-trans-Retinal  (cytosol)
   Genes: GBS90503_RS08355 or GBS90503_RS03875 or GBS90503_RS08350 or WP_001200712.1
2. Retinol Isomerase (11-Cis), EC 5.2.1.7
   All-trans-Retinol <=> 11-cis-retinol  (cytosol)
   Genes: tpiA
Subsystem: Vitamin A metabolism

1. RE1944, EC 2.3.1.65
   ATP + Lipoate <=> lipoyl-AMP(1-) + Diphosphate  (cytosol)
   Genes: GBS90503_RS07135 or GBS90503_RS10450
Subsystem: Lipoate metabolism

1. Se-Adenosylselenohomocysteine Hydrolase, EC 3.3.1.1
   H2O + Se-Adenosylselenohomocysteine => Adenosine + Selenohomocysteine  (cytosol)
   Genes: WP_000128168.1 or GBS90503_RS09805 or WP_001931036.1
Subsystem: Selenoamino acid metabolism

1. Superoxide Dismutase, EC 1.15.1.1
   2 H+ + 2 superoxide => Hydrogen peroxide + O2  (cytosol)
   Genes: GBS90503_RS10765
2. hydrogen peroxide reductase (thioredoxin), EC 1.11.1.7
   Hydrogen peroxide + Reduced thioredoxin => 2 H2O + Oxidized thioredoxin  (cytosol)
   Genes: GBS90503_RS08020
Subsystem: ROS detoxification

1. Hypotaurine:NAD+ Oxidoreductase
   H2O + Hypotaurine + NAD+ <=> H+ + NADH + Taurine  (cytosol)
   Genes: WP_000043873.1
2. L-arginine:taurine amidinotransferase
   L-arginine + Taurine <=> Ornithine + Taurocyamine  (cytosol)
   Genes: fsa or GBS90503_RS10500
Subsystem: Taurine and hypotaurine metabolism

1. triphosphoribosyl-dephospho-CoA synthase
   ATP + Dephospho-CoA + H+ <=> Adenine + 2-(5-triphosphoribosyl)-3-dephospho-CoA  (cytosol)
   Genes: GBS90503_RS08750 or WP_000155907.1 or upp or GBS90503_RS07285
2. Peptide-methionine thioredoxin-disulfide S-oxidoreductase
   H2O + Peptide-L-methionine + Oxidized thioredoxin <=> Peptide-L-methionine (R)-S-oxide + Reduced thioredoxin  (cytosol)
   Genes: GBS90503_RS07035
Subsystem: Others

1. ATP:Pantothenate 4-Phosphotransferase, EC 2.7.1.33
   N-[(R)-pantothenoyl]-L-cysteinate + ATP <=> N-((R)-4-Phosphopantothenoyl)-L-cysteine + ADP + H+  (cytosol)
   Genes: GBS90503_RS05095
Subsystem: CoA catabolism